Achromobacter xylosoxidans GCA_001299155.1 (cristalzucsd/Achromobacter_xylosoxidans): Valine, leucine and isoleucine degradation
Organism: Achromobacter xylosoxidans
3 reactions and 7 genes.
The model file names no subsystems; reactions are grouped by the subsystem or pathway that their identifiers have in BiGG, VMH, KEGG or MetaCyc, so a group may be only a fragment of its pathway.

1. Methylcrotonoyl-CoA carboxylase, EC 6.4.1.4
   ATP + Bicarbonate + 3-Methylbut-2-enoyl-CoA => H+ + ADP + Phosphate + 3-Methylglutaconyl-CoA  (cytoplasm)
   Genes: G_CUI28179__46__1 [CUI28179.1] and G_CUI28197__46__1 [CUI28197.1]

2. Methylglutaconyl-CoA hydratase, EC 4.2.1.18
   H2O + 3-Methylglutaconyl-CoA <=> Hydroxymethylglutaryl CoA  (cytoplasm)
   Genes: G_CUJ44059__46__1 [CUJ44059.1] or G_CUI47627__46__1 [CUI47627.1]

3. 2-oxoisovalerate dehydrogenase (acylating; 4-methyl-2-oxopentaoate), EC 1.2.1, 1.2.1.25
   Nicotinamide adenine dinucleotide + 4-Methyl-2-oxopentanoate + Coenzyme A <=> Nicotinamide adenine dinucleotide - reduced + CO2 + Isovaleryl-CoA  (cytoplasm)
   Genes: G_CUJ51846__46__1 [CUJ51846.1] and G_CUJ51890__46__1 [CUJ51890.1] and G_CUJ51785__46__1 [CUJ51785.1] and G_CUJ51846__46__1 [CUJ51846.1]